One subsystem of 218538.0 (lanl/friendlyNets), a genome-scale metabolic model of Dialister invisus: 8 reactions and 8 genes.
The model file names no subsystems; reactions are grouped by the subsystem or pathway that their identifiers have in BiGG, VMH, KEGG or MetaCyc, so a group may be only a fragment of its pathway.

- deoxyribose-5-phosphate <-> Acetaldehyde + Glyceraldehyde3-phosphate in the cytosol. 2-deoxy-D-ribose-5-phosphate acetaldehyde-lyase (D-glyceraldehyde-3-phosphate-forming) (EC 4.1.2.4), encoded by MBF1129610.1.
- Glyceraldehyde3-phosphate + Sedoheptulose7-phosphate <-> D-fructose-6-phosphate + D-Erythrose4-phosphate in the cytosol. sedoheptulose-7-phosphate:D-glyceraldehyde-3-phosphate glyceronetransferase (EC 2.2.1.2), encoded by MBF1129504.1.
- Glyceraldehyde3-phosphate + Sedoheptulose7-phosphate <-> ribose-5-phosphate + D-Xylulose5-phosphate in the cytosol. Sedoheptulose-7-phosphate:D-glyceraldehyde-3-phosphate glycolaldehyde transferase (EC 2.2.1.1), encoded by MBF1128758.1 or MBF1128759.1.
- ribose-5-phosphate <-> D-Ribulose5-phosphate in the cytosol. D-ribose-5-phosphate aldose-ketose-isomerase (EC 5.3.1.6), encoded by MBF1128712.1.
- D-Ribulose5-phosphate <-> D-Xylulose5-phosphate in the cytosol. D-Ribulose-5-phosphate 3-epimerase (EC 5.1.3.1), encoded by MBF1128431.1.
- ATP + ribose-5-phosphate <-> AMP + H+ + PRPP in the cytosol. ATP:D-ribose-5-phosphate diphosphotransferase (EC 2.7.6.1), encoded by MBF1129373.1.
- Glyceraldehyde3-phosphate + Sedoheptulose7-phosphate -> 6-O-phosphonato-beta-D-fructofuranose + D-Erythrose4-phosphate in the cytosol. TRANSALDOL-RXN (EC 2.2.1.2), no gene assigned.
- NADP + 6-Phospho-D-gluconate -> NADPH + CO2 + D-Ribulose5-phosphate in the cytosol. 6-Phospho-D-gluconate:NADP+ 2-oxidoreductase (decarboxylating) (EC 1.1.1.351, 1.1.1.44), encoded by MBF1128877.1.

Subsystem: Pentose phosphate pathway